Coxiella_burnetii_RSA_493_SEED_model (yw595/SEED): De Novo Purine Biosynthesis
Organism: Coxiella burnetii RSA 493
11 reactions and 10 genes.

1. IMP 1,2-hydrolase (decyclizing) (rxn00832), EC 2.1.2.3, 3.5.4.10
   H2O + IMP <=> FAICAR  (cytosol)
   Genes: peg.322

2. 10-Formyltetrahydrofolate:5'-phosphoribosyl-5-amino-4- (rxn03137), EC 2.1.2.3
   10-Formyltetrahydrofolate + AICAR <=> Tetrahydrofolate + FAICAR  (cytosol)
   Genes: peg.322

3. 10-Formyltetrahydrofolate:5'-phosphoribosylglycinamide (rxn03004), EC 2.1.2.2
   10-Formyltetrahydrofolate + GAR <=> H+ + Tetrahydrofolate + N-Formyl-GAR  (cytosol)
   Genes: peg.1661

4. 5'-Phosphoribosylformylglycinamide:L-glutamine amido-ligase (rxn03084), EC 6.3.5.3
   H2O + ATP + L-Glutamine + N-Formyl-GAR => ADP + Phosphate + L-Glutamate + H+ + 5'-Phosphoribosylformylglycinamidine  (cytosol)
   Genes: peg.605

5. 2-(Formamido)-N1-(5-phosphoribosyl)acetamidine cyclo-ligase (rxn02937), EC 6.3.3.1
   ATP + 5'-Phosphoribosylformylglycinamidine <=> ADP + Phosphate + H+ + AIR  (cytosol)
   Genes: peg.1660

6. 1-(5-Phosphoribosyl)-5-amino-4-carboxyimidazole:L-aspartate ligase (rxn03147), EC 6.3.2.6
   ATP + L-Aspartate + 5'-Phosphoribosyl-4-carboxy-5-aminoimidazole => ADP + Phosphate + 2 H+ + SAICAR  (cytosol)
   Genes: peg.1159

7. 1-(5'-Phosphoribosyl)-5-amino-4-(N-succinocarboxamide)-imidazole (rxn03136), EC 4.3.2.2
   SAICAR <=> Fumarate + AICAR  (cytosol)
   Genes: peg.788

8. ATP:D-ribose-5-phosphate pyrophosphotransferase (rxn00770), EC 2.7.6.1
   ATP + ribose-5-phosphate <=> AMP + PRPP  (cytosol)
   Genes: peg.1753

9. 5-Phosphoribosylamine:pyrophosphate phosphoribosyltransferase (rxn00790), EC 2.4.2.14
   H2O + L-Glutamine + PRPP => PPi + L-Glutamate + 5-Phosphoribosylamine  (cytosol)
   Genes: peg.856

10. 5-Phospho-D-ribosylamine:glycine ligase (ADP-forming) (rxn02895), EC 6.3.4.13
   ATP + Glycine + 5-Phosphoribosylamine => ADP + Phosphate + H+ + GAR  (cytosol)
   Genes: peg.312

11. 1-(5-Phospho-D-ribosyl)-5-amino-4-imidazolecarboxylate carboxy-lyase (rxn02938), EC 4.1.1.21
   H+ + 5'-Phosphoribosyl-4-carboxy-5-aminoimidazole => CO2 + AIR  (cytosol)
   Genes: peg.1921